One subsystem of Alcanivorax-pacificus (paromita98/RECONSTRUCTION-OF-GENOME-SCALE-METABOLIC-MODEL), a genome-scale metabolic model of Isoalcanivorax pacificus: 19 reactions and 4 genes.

1. ATP:L-homoserine O-phosphotransferase, EC 2.7.1.39
   ATP + L-Homoserine => H+ + ADP + O-Phospho-L-homoserine  (cytosol)

2. O-phosphorylhomoserine:selenocysteine Se-(3-amino-3-carboxypropyl)transferase, EC 2.5.1.48
   O-Phospho-L-homoserine + Selenocysteine => Phosphate + Selenocystathionine  (cytosol)

3. Selenocystathionine L-homocysteine-lyase (deaminating), EC 4.4.1.13, 4.4.1.6, 4.4.1.8
   H2O + Selenocystathionine => NH3 + Pyruvate + Selenohomocysteine  (cytosol)

4. L-Cystine L-Cysteine-lyase (deaminating), EC 4.4.1.1, 4.2.1.15
   H2O + L-Cystine <=> NH3 + Pyruvate + Thiocysteine  (cytosol)
   Genes: NZ_CP004387_1_1842771_1843877 or NZ_CP004387_1_3872902_3871640

5. 5-methyltetrahydropteroyltri-L-glutamate:L-selenohomocysteine Se-methyltransferase, EC 2.1.1.14
   5-Methyltetrahydropteroyltri-L-glutamate + Selenohomocysteine <=> Tetrahydropteroyltri-L-glutamate + Selenomethionine  (cytosol)
   Genes: NZ_CP004387_1_1457888_1455609 or NZ_CP004387_1_2038803_2035222

6. O-Acetylhomoserine succinate-lyase (adding cysteine), EC 2.5.1.48
   Selenocysteine + O-Acetylhomoserine <=> H+ + Acetate + Selenocystathionine  (cytosol)

7. O-Acetyl-L-homoserine succinate-lyase (adding cysteine), EC 2.5.1.48
   O-Acetyl-L-homoserine + L-Cysteine <=> H+ + Acetate + Cystathionine  (cytosol)

8. Cystathionine L-homocysteine-lyase (deaminating), EC 4.4.1.13, 4.4.1.6, 4.4.1.8
   H2O + Cystathionine => NH3 + Pyruvate + Homocysteine  (cytosol)

9. 5-Methyltetrahydropteroyltri-L-glutamate:L-homocysteine S-methyltransferase, EC 2.1.1.14
   Homocysteine + 5-Methyltetrahydropteroyltri-L-glutamate => L-Methionine + Tetrahydropteroyltri-L-glutamate  (cytosol)
   Genes: NZ_CP004387_1_1457888_1455609

10. O4-succinyl-L-homoserine:hydrogen sulfide S-(3-amino-3-carboxypropyl)transferase, EC 2.5.1.48
   H2S + O-Succinyl-L-homoserine <=> Succinate + Homocysteine  (cytosol)

11. O-Succinyl-L-homoserine succinate-lyase (adding cysteine), EC 2.5.1.48
   H+ + Succinate + Cystathionine <=> L-Cysteine + O-Succinyl-L-homoserine  (cytosol)

12. L-Cysteine hydrogen-sulfide-lyase (deaminating; pyruvate-forming), EC 4.4.1.1, 4.2.1.15
   H2O + L-Cysteine => H+ + NH3 + Pyruvate + H2S  (cytosol)
   Genes: NZ_CP004387_1_1842771_1843877 or NZ_CP004387_1_3872902_3871640

13. O-Succinyl-L-homoserine succinate-lyase (adding cysteine), EC 2.5.1.48
   L-Cysteine + O-Succinyl-L-homoserine <=> H+ + Succinate + (2R)-2-azaniumyl-4-{[(2R)-2-azaniumyl-2-carboxylatoethyl]sulfanyl}butanoate  (cytosol)

14. O4-succinyl-L-homoserine:L-selenocysteine Se-(3-amino-3-carboxypropyl)transferase, EC 2.5.1.48
   Selenocysteine + O-Succinylhomoserine <=> H+ + Succinate + Selenocystathionine  (cytosol)

15. O-phosphorylhomoserine:selenocysteine Se-(3-amino-3-carboxypropyl)transferase, EC 2.5.1.48
   Selenocysteine + O-Phosphorylhomoserine <=> Phosphate + H+ + Selenocystathionine  (cytosol)

16. L-cystathionine L-homocysteine-lyase (deaminating; pyruvate-forming), EC 4.4.1.13, 4.4.1.6, 4.4.1.8
   H2O + (2R)-2-azaniumyl-4-{[(2R)-2-azaniumyl-2-carboxylatoethyl]sulfanyl}butanoate => NH3 + Pyruvate + Homocysteine  (cytosol)

17. O-succinylhomoserine lyase (methanethiol), EC 2.5.1.48
   MTTL + O-Succinyl-L-homoserine => H+ + L-Methionine + Succinate  (cytosol)

18. S-Alkyl-L-cysteine alkylthiol-lyase (deaminating), EC 4.4.1.13, 4.4.1.6, 4.4.1.8
   H2O + H+ + S-Alkyl-L-cysteine => NH3 + Pyruvate + Alkyl thiol  (cytosol)

19. RS-CH2-CH(NH3+)COO- thiol-lyase (deaminating), EC 4.4.1.13, 4.4.1.6, 4.4.1.8
   H2O + H+ + S-Aryl-L-cysteine => NH3 + Pyruvate + RSH  (cytosol)

Genes: NZ_CP004387_1_1842771_1843877, NZ_CP004387_1_3872902_3871640, NZ_CP004387_1_1457888_1455609, NZ_CP004387_1_2038803_2035222

Subsystem: L-methionine biosynthesis II (plants)